One subsystem of GCF_042847175.1 (pascalaldo/bigg_models_data), a genome-scale metabolic model of an organism or community that the file does not name: 8 reactions and 17 genes.
The model file names no subsystems; reactions are grouped by the subsystem or pathway that their identifiers have in BiGG, VMH, KEGG or MetaCyc, so a group may be only a fragment of its pathway.

- ADP [cytosol] + 4 H+ [periplasm] + Phosphate [cytosol] <-> ATP [cytosol] + H2O [cytosol] + 3 H+ [cytosol]. ATP synthase (four protons for one ATP) (periplasm) (EC 3.6.3.14), encoded by CLOINNGCF_042847175_08810 or (CLOINNGCF_042847175_08805 and CLOINNGCF_042847175_08810).
- ATP [cytosol] + Calcium [extracellular space] + H2O [cytosol] -> ADP [cytosol] + Calcium [cytosol] + H+ [cytosol] + Phosphate [cytosol]. Calcium transport via ABC system (EC 3.6.3.8), encoded by CLOINNGCF_042847175_07285 or CLOINNGCF_042847175_08230.
- 2 H+ [cytosol] + Nitrate [cytosol] + Ubiquinol-8 [cytosol] -> H2O [cytosol] + 2 H+ [periplasm] + Nitrite [cytosol] + Ubiquinone-8 [cytosol]. Nitrate reductase (Ubiquinol-8) (periplasm), no gene assigned.
- 5 H+ + 3 NADH + Nitrite -> 2 H2O + 3 NAD+ + Ammonium in the cytosol. Nitrite Reductase (NADH) (EC 1.7.1.15, 1.7.1.4), encoded by CLOINNGCF_042847175_11695 or CLOINNGCF_042847175_12790.
- H+ + NADPH + Oxidized thioredoxin -> NADP+ + Reduced thioredoxin in the cytosol. Thioredoxin reductase (NADPH) (EC 1.6.4.5, 1.8.1.9), encoded by CLOINNGCF_042847175_01160 or CLOINNGCF_042847175_03230 or CLOINNGCF_042847175_03235 or CLOINNGCF_042847175_03965 or CLOINNGCF_042847175_05910 or CLOINNGCF_042847175_05915 or CLOINNGCF_042847175_07730 or CLOINNGCF_042847175_08365 or CLOINNGCF_042847175_12195.
- 2 H+ [cytosol] + Menaquinol 8 [cytosol] + 0.5 O2 [cytosol] -> H2O [cytosol] + 2 H+ [periplasm] + Menaquinone 8 [cytosol]. Cytochrome oxidase bd (menaquinol-8: 2 protons) (periplasm), encoded by CLOINNGCF_042847175_20775.
- H+ + Menaquinone 8 + NADPH -> Menaquinol 8 + NADP+ in the cytosol. NADPH Quinone Reductase (Menaquinone-8), encoded by CLOINNGCF_042847175_15895.
- Menaquinol 8 + 2 O2 -> 2 H+ + Menaquinone 8 + 2 Superoxide anion in the cytosol. Quinol monooxygenase (menaquinol 8), no gene assigned.

Subsystem: Oxidative Phosphorylation